Membrane Lipid Metabolism in an organism or community that the file does not name
Subsystem of P3_G6 (Mvgnu/glyclact), a genome-scale metabolic model of an organism or community that the file does not name. It holds 49 reactions and 16 genes.
The model file names no subsystems; reactions are grouped by the subsystem or pathway that their identifiers have in BiGG, VMH, KEGG or MetaCyc, so a group may be only a fragment of its pathway.

- Tetradecenoyl-CoA (n-C14:1CoA) <=> Trans-Tetradec-2-enoyl-CoA in the cytosol. 3-cis-2-trans-enoyl-CoA isomerase (EC 5.3.3.8), encoded by ACHFPADA_01424 or ACHFPADA_02913. MetaNetX MNXR96940.
- (S)-3-Hydroxytetradecanoyl-CoA <=> H2O + Trans-Tetradec-2-enoyl-CoA in the cytosol. 3-hydroxyacyl-CoA dehydratase (3-hydroxytetradecanoyl-CoA) (EC 4.2.1.17, 4.2.1.74), encoded by ACHFPADA_00127 or ACHFPADA_01424 or ACHFPADA_02895 or ACHFPADA_02913. Rhea 31171, 31172; KEGG R04740; MetaNetX MNXR97891.
- Hexadecenoyl-CoA (n-C16:1CoA) <=> Trans-Hexadec-2-enoyl-CoA in the cytosol. 3-cis-2-trans-enoyl-CoA isomerase (EC 5.3.3.8), encoded by ACHFPADA_01424 or ACHFPADA_02913. MetaNetX MNXR96941.
- (S)-3-Hydroxyhexadecanoyl-CoA <=> H2O + Trans-Hexadec-2-enoyl-CoA in the cytosol. 3-hydroxyacyl-CoA dehydratase (3-hydroxyhexadecanoyl-CoA) (EC 4.2.1.17, 4.2.1.74), encoded by ACHFPADA_00127 or ACHFPADA_01424 or ACHFPADA_02895 or ACHFPADA_02913. Rhea 31163, 31164; KEGG R04738; MetaNetX MNXR97892.
- Octadecenoyl-CoA (n-C18:1CoA) <=> Trans-Octadec-2-enoyl-CoA in the cytosol. 3-cis-2-trans-enoyl-CoA isomerase (EC 5.3.3.8), encoded by ACHFPADA_01424 or ACHFPADA_02913. MetaNetX MNXR96942.
- (S)-3-Hydroxyoctadecanoyl-CoA <=> H2O + Trans-Octadec-2-enoyl-CoA in the cytosol. 3-hydroxyacyl-CoA dehydratase (3-hydroxyoctadecanoyl-CoA) (EC 4.2.1.134, 4.2.1.17), encoded by ACHFPADA_00127 or ACHFPADA_01424 or ACHFPADA_02913. MetaNetX MNXR97893.
- 3-Oxododecanoyl-CoA + CoA => Acetyl-CoA + Decanoyl-CoA (n-C10:0CoA) in the cytosol. 3-ketoacyl-CoA thiolase, encoded by ACHFPADA_01425.
- 2 Acetyl-CoA <=> Acetoacetyl-CoA + CoA in the cytosol. Acetyl-CoA C-acetyltransferase (EC 2.3.1.9), encoded by ACHFPADA_00135 or ACHFPADA_01425 or ACHFPADA_01768 or ACHFPADA_02894. Rhea 21036, 21037; KEGG R00238; MetaNetX MNXR95194.
- Acetoacetyl-CoA + H+ + NADH <=> (S)-3-Hydroxybutanoyl-CoA + NAD+ in the cytosol. 3-hydroxyacyl-CoA dehydrogenase (acetoacetyl-CoA) (EC 1.1.1.35), encoded by ACHFPADA_00060 or ACHFPADA_01424 or ACHFPADA_02896. Rhea 30799, 30800; KEGG R01975; MetaNetX MNXR100541.
- (S)-3-Hydroxybutanoyl-CoA <=> Crotonoyl-CoA + H2O in the cytosol. 3-hydroxyacyl-CoA dehydratase (3-hydroxybutanoyl-CoA) (EC 4.2.1.150, 4.2.1.17, 4.2.1.55), encoded by ACHFPADA_00127 or ACHFPADA_01424 or ACHFPADA_02913. Rhea 26558, 26559; KEGG R03026; MetaNetX MNXR97883.
- (S)-3-Hydroxybutanoyl-CoA + NAD+ => Acetoacetyl-CoA + H+ + NADH in the cytosol. 3-hydroxyacyl-CoA dehydrogenase (acetoacetyl-CoA) (EC 1.1.1.35), encoded by ACHFPADA_00060 or ACHFPADA_01424 or ACHFPADA_02896. Rhea 30799, 30800; KEGG R01975; MetaNetX MNXR100541.
- Acetoacetyl-CoA + CoA => 2 Acetyl-CoA in the cytosol. 3-ketoacyl-CoA thiolase (EC 2.3.1.9), encoded by ACHFPADA_01425. Rhea 21036, 21037; KEGG R00238; MetaNetX MNXR95194.
- Acetyl-CoA + Butanoyl-CoA <=> 3-Oxohexanoyl-CoA + CoA in the cytosol. Acetyl-CoA C-acyltransferase (butanoyl-CoA) (r) (EC 2.3.1.16, 2.3.1.9), encoded by ACHFPADA_01425. Rhea 31111, 31112; KEGG R01177; MetaNetX MNXR95196.
- 3-Oxohexanoyl-CoA + CoA => Acetyl-CoA + Butanoyl-CoA in the cytosol. 3-ketoacyl-CoA thiolase, encoded by ACHFPADA_01425.
- Acetyl-CoA + Hexanoyl-CoA (n-C6:0CoA) <=> 3-Oxooctanoyl-CoA + CoA in the cytosol. Acetyl-CoA C-acyltransferase (hexanoyl-CoA) (r) (EC 2.3.1.9), encoded by ACHFPADA_01425. MetaNetX MNXR95197.
- 3-Oxooctanoyl-CoA + CoA => Acetyl-CoA + Hexanoyl-CoA (n-C6:0CoA) in the cytosol. 3-ketoacyl-CoA thiolase, encoded by ACHFPADA_01425.
- Acetyl-CoA + Octanoyl-CoA (n-C8:0CoA) <=> 3-Oxodecanoyl-CoA + CoA in the cytosol. Acetyl-CoA C-acyltransferase (octanoyl-CoA) (r) (EC 2.3.1.16, 2.3.1.9), encoded by ACHFPADA_01425. Rhea 31087, 31088; KEGG R03778; MetaNetX MNXR95198.
- 3-Oxodecanoyl-CoA + CoA => Acetyl-CoA + Octanoyl-CoA (n-C8:0CoA) in the cytosol. 3-ketoacyl-CoA thiolase, encoded by ACHFPADA_01425.
- Acetyl-CoA + Decanoyl-CoA (n-C10:0CoA) <=> 3-Oxododecanoyl-CoA + CoA in the cytosol. Acetyl-CoA C-acyltransferase (decanoyl-CoA) (r) (EC 2.3.1.9), encoded by ACHFPADA_01425. MetaNetX MNXR95199.
- 3-Oxododecanoyl-CoA + H+ + NADH <=> (S)-3-Hydroxydodecanoyl-CoA + NAD+ in the cytosol. 3-hydroxyacyl-CoA dehydrogenase (3-oxododecanoyl-CoA) (EC 1.1.1.211, 1.1.1.35), encoded by ACHFPADA_01424 or ACHFPADA_02896. Rhea 31179, 31180; KEGG R04741; MetaNetX MNXR100546.
- (S)-3-Hydroxydodecanoyl-CoA <=> Trans-Dodec-2-enoyl-CoA + H2O in the cytosol. 3-hydroxyacyl-CoA dehydratase (3-hydroxydodecanoyl-CoA) (EC 4.2.1.17, 4.2.1.74), encoded by ACHFPADA_00127 or ACHFPADA_01424 or ACHFPADA_02913. Rhea 31075, 31076; KEGG R04170; MetaNetX MNXR97890.
- (S)-3-Hydroxydodecanoyl-CoA + NAD+ => 3-Oxododecanoyl-CoA + H+ + NADH in the cytosol. 3-hydroxyacyl-CoA dehydrogenase (3-oxododecanoyl-CoA) (EC 1.1.1.211, 1.1.1.35), encoded by ACHFPADA_00060 or ACHFPADA_01424. Rhea 31179, 31180; KEGG R04741; MetaNetX MNXR100546.
- Acetyl-CoA + Dodecanoyl-CoA (n-C12:0CoA) <=> 3-Oxotetradecanoyl-CoA + CoA in the cytosol. Acetyl-CoA C-acyltransferase (dodecanoyl-CoA) (r) (EC 2.3.1.16, 2.3.1.9), encoded by ACHFPADA_01425. Rhea 31091, 31092; KEGG R03858; MetaNetX MNXR95201.
- 3-Oxotetradecanoyl-CoA + CoA => Acetyl-CoA + Dodecanoyl-CoA (n-C12:0CoA) in the cytosol. 3-ketoacyl-CoA thiolase, encoded by ACHFPADA_01425.
- Acetyl-CoA + Tetradecanoyl-CoA (n-C14:0CoA) <=> 3-Oxohexadecanoyl-CoA + CoA in the cytosol. Acetyl-CoA C-acyltransferase (tetradecanoyl-CoA) (r) (EC 2.3.1.155, 2.3.1.16, 2.3.1.9), encoded by ACHFPADA_01425. Rhea 18161, 18162; KEGG R03991; MetaNetX MNXR95203.
- 3-Oxohexadecanoyl-CoA + CoA => Acetyl-CoA + Tetradecanoyl-CoA (n-C14:0CoA) in the cytosol. 3-ketoacyl-CoA thiolase, encoded by ACHFPADA_01425.
- 3-Oxooctadecanoyl-CoA + CoA <=> Acetyl-CoA + Palmitoyl-CoA (n-C16:0CoA) in the cytosol. Acetyl-CoA acyltransferase (hexadecanoyl-CoA), (r), encoded by ACHFPADA_01425. Rhea 35279, 35280; MetaNetX MNXR95204.
- Acetyl-CoA + ATP + Bicarbonate => ADP + H+ + Malonyl CoA + Phosphate in the cytosol. Acetyl-CoA carboxylase (EC 6.4.1.2), encoded by ACHFPADA_00991 or ACHFPADA_01582 or ACHFPADA_03602. Rhea 11308, 11309; KEGG R00742; MetaNetX MNXR95219.
- Acyl carrier protein + Malonyl CoA <=> CoA + Malonyl-[acyl-carrier protein] in the cytosol. Malonyl-CoA-ACP transacylase (EC 2.3.1.-, 2.3.1.0, 2.3.1.39, 2.3.1.85, 2.3.1.86), encoded by ACHFPADA_01361 or ACHFPADA_01363. KEGG R01626; MetaNetX MNXR101421.
- Acetyl-CoA + Oxalate <=> Acetate + Oxalyl-CoA in the cytosol. Acetyl-CoA:oxalate CoA-transferase, encoded by ACHFPADA_01069.
- Acetyl-CoA + Propanoyl-CoA <=> 3-Ocopentanoyl-CoA + CoA in the cytosol. Acetyl-CoA C-acyltransferase (3-oxovaleryl-CoA), encoded by ACHFPADA_01425. MetaNetX MNXR105195.
- 3-Ocopentanoyl-CoA + H+ + NADH <=> 3-Hydroxypentoyl-CoA + NAD+ in the cytosol. 3-hydroxyacyl-CoA dehydrogenase (3-hydroxyacyl-CoA dehydrogenase (3-oxovaleryl-CoA)), encoded by ACHFPADA_00060 or ACHFPADA_01424 or ACHFPADA_02896. MetaNetX MNXR100745.
- 3-Hydroxypentoyl-CoA <=> H2O + Pent-2-enoyl-CoA in the cytosol. 3-hydroxyacyl-CoA dehydratase (3-hydroxypentanoyl-CoA), encoded by ACHFPADA_00127 or ACHFPADA_01424 or ACHFPADA_02913. MetaNetX MNXR105198.
- 3-Oxohexadecanoyl-CoA + H+ + NADH <=> (S)-3-Hydroxyhexadecanoyl-CoA + NAD+ in the cytosol. 3-hydroxyacyl-CoA dehydrogenase (3-oxohexadecanoyl-CoA) (EC 1.1.1.211, 1.1.1.35), encoded by ACHFPADA_01424 or ACHFPADA_02896. Rhea 31159, 31160; KEGG R04737; MetaNetX MNXR100548.
- (S)-3-Hydroxyhexadecanoyl-CoA + NAD+ => 3-Oxohexadecanoyl-CoA + H+ + NADH in the cytosol. 3-hydroxyacyl-CoA dehydrogenase (3-oxohexadecanoyl-CoA) (EC 1.1.1.211, 1.1.1.35), encoded by ACHFPADA_00060 or ACHFPADA_01424. Rhea 31159, 31160; KEGG R04737; MetaNetX MNXR100548.
- 3-Oxotetradecanoyl-CoA + H+ + NADH <=> (S)-3-Hydroxytetradecanoyl-CoA + NAD+ in the cytosol. 3-hydroxyacyl-CoA dehydrogenase (3-oxotetradecanoyl-CoA) (EC 1.1.1.211, 1.1.1.35), encoded by ACHFPADA_01424 or ACHFPADA_02896. Rhea 31167, 31168; KEGG R04739; MetaNetX MNXR100547.
- (S)-3-Hydroxytetradecanoyl-CoA + NAD+ => 3-Oxotetradecanoyl-CoA + H+ + NADH in the cytosol. 3-hydroxyacyl-CoA dehydrogenase (3-oxotetradecanoyl-CoA) (EC 1.1.1.211, 1.1.1.35), encoded by ACHFPADA_00060 or ACHFPADA_01424. Rhea 31167, 31168; KEGG R04739; MetaNetX MNXR100547.
- FAD + Octanoyl-CoA (n-C8:0CoA) <=> FADH2 + Trans-Oct-2-enoyl-CoA in the cytosol. Acyl-CoA dehydrogenase (octanoyl-CoA) (EC 1.3.3.6, 1.3.8.7, 1.3.8.8, 1.3.99.-, 1.3.99.3), no gene assigned. Rhea 30943, 30944; KEGG R03777; MetaNetX MNXR95304.
- (S)-3-Hydroxyoctanoyl-CoA <=> H2O + Trans-Oct-2-enoyl-CoA in the cytosol. 3-hydroxyacyl-CoA dehydratase (3-hydroxyoctanoyl-CoA) (EC 4.2.1.17, 4.2.1.74), encoded by ACHFPADA_00127 or ACHFPADA_01424 or ACHFPADA_02895 or ACHFPADA_02913. Rhea 31199, 31200; KEGG R04746; MetaNetX MNXR97888.
- 3-Oxodecanoyl-CoA + H+ + NADH <=> (S)-3-Hydroxydecanoyl-CoA + NAD+ in the cytosol. 3-hydroxyacyl-CoA dehydrogenase (3-oxodecanoyl-CoA) (EC 1.1.1.211, 1.1.1.35), encoded by ACHFPADA_01424 or ACHFPADA_02896. Rhea 31187, 31188; KEGG R04743; MetaNetX MNXR100545.
- (S)-3-Hydroxydecanoyl-CoA <=> Trans-Dec-2-enoyl-CoA + H2O in the cytosol. 3-hydroxyacyl-CoA dehydratase (3-hydroxydecanoyl-CoA) (EC 4.2.1.17, 4.2.1.74), encoded by ACHFPADA_00127 or ACHFPADA_01424 or ACHFPADA_02895 or ACHFPADA_02913. Rhea 31191, 31192; KEGG R04744; MetaNetX MNXR97889.
- (S)-3-Hydroxydecanoyl-CoA + NAD+ => 3-Oxodecanoyl-CoA + H+ + NADH in the cytosol. 3-hydroxyacyl-CoA dehydrogenase (3-oxodecanoyl-CoA) (EC 1.1.1.211, 1.1.1.35), encoded by ACHFPADA_00060 or ACHFPADA_01424. Rhea 31187, 31188; KEGG R04743; MetaNetX MNXR100545.
- 3-Oxooctanoyl-CoA + H+ + NADH <=> (S)-3-Hydroxyoctanoyl-CoA + NAD+ in the cytosol. 3-hydroxyacyl-CoA dehydrogenase (3-oxooctanoyl-CoA) (EC 1.1.1.211, 1.1.1.35), encoded by ACHFPADA_01424 or ACHFPADA_02896. Rhea 31195, 31196; KEGG R04745; MetaNetX MNXR100544.
- (S)-3-Hydroxyoctanoyl-CoA + NAD+ => 3-Oxooctanoyl-CoA + H+ + NADH in the cytosol. 3-hydroxyacyl-CoA dehydrogenase (3-oxooctanoyl-CoA) (EC 1.1.1.211, 1.1.1.35), encoded by ACHFPADA_00060 or ACHFPADA_01424. Rhea 31195, 31196; KEGG R04745; MetaNetX MNXR100544.
- 3-Oxohexanoyl-CoA + H+ + NADH <=> (S)-3-Hydroxyhexanoyl-CoA + NAD+ in the cytosol. 3-hydroxyacyl-CoA dehydrogenase (3-oxohexanoyl-CoA) (EC 1.1.1.211, 1.1.1.35), encoded by ACHFPADA_01424 or ACHFPADA_02896. Rhea 31143, 31144; KEGG R04748; MetaNetX MNXR100543.
- (S)-3-Hydroxyhexanoyl-CoA <=> H2O + Trans-Hex-2-enoyl-CoA in the cytosol. 3-hydroxyacyl-CoA dehydratase (3-hydroxyhexanoyl-CoA) (EC 4.2.1.17, 4.2.1.74), encoded by ACHFPADA_00127 or ACHFPADA_01424 or ACHFPADA_02895 or ACHFPADA_02913. Rhea 30547, 30548; KEGG R04749; MetaNetX MNXR97886.
- (S)-3-Hydroxyhexanoyl-CoA + NAD+ => 3-Oxohexanoyl-CoA + H+ + NADH in the cytosol. 3-hydroxyacyl-CoA dehydrogenase (3-oxohexanoyl-CoA) (EC 1.1.1.211, 1.1.1.35), encoded by ACHFPADA_00060 or ACHFPADA_01424. Rhea 31143, 31144; KEGG R04748; MetaNetX MNXR100543.
- 3-Oxooctadecanoyl-CoA + H+ + NADH <=> (S)-3-Hydroxyoctadecanoyl-CoA + NAD+ in the cytosol. 3-hydroxyacyl-CoA dehydrogenase (3-oxooctadecanoyl-CoA), peroxisomal (EC 1.1.1.35), encoded by ACHFPADA_01424 or ACHFPADA_02896. MetaNetX MNXR100549.
- (S)-3-Hydroxyoctadecanoyl-CoA + NAD+ => 3-Oxooctadecanoyl-CoA + H+ + NADH in the cytosol. 3-hydroxyacyl-CoA dehydrogenase (3-oxooctadecanoyl-CoA) (EC 1.1.1.35), encoded by ACHFPADA_00127 or ACHFPADA_01424. MetaNetX MNXR100549.